glutathione biosynthesis in an organism or community that the file does not name
Subsystem of Core_model_1_0_0_alpha (Subasree514/Flux_Simulations), a genome-scale metabolic model of an organism or community that the file does not name. It holds 3 reactions.

1. 6.3.2.2-glutamate—cysteine ligase (GLUTCYSLIG_RXN_p)
   L-Cysteine + L-Glutamate + ATP => Gamma-glutamylcysteine + ADP + H+ + Pi  (plastid)

2. 6.3.2.3-glutathione synthase (GLUTATHIONE_SYN_RXN_p)
   Gamma-glutamylcysteine + ATP + Glycine => GSH + ADP + H+ + Pi  (plastid)

3. 6.3.2.3-glutathione synthase (GLUTATHIONE_SYN_RXN_c)
   Gamma-glutamylcysteine + ATP + Glycine => GSH + ADP + H+ + Pi  (cytoplasm)